Streptomycin biosynthesis in an organism or community that the file does not name
Subsystem of bin20.fa_assembly.RAST.mdl (vicru93/Community-scale-metabolic-modelling-in-AD), a genome-scale metabolic model of an organism or community that the file does not name. It holds 5 reactions and 9 genes.
The model file names no subsystems; reactions are grouped by the subsystem or pathway that their identifiers have in BiGG, VMH, KEGG or MetaCyc, so a group may be only a fragment of its pathway.

1. dTTP:alpha-D-glucose-1-phosphate thymidylyltransferase (rxn01675_c0), EC 2.7.7.24
   Glucose-1-phosphate + TTP → PPi + dTDPglucose  (cytosol)
   Genes: bin20.fa_assembly.RAST.CDS.1042 and bin20.fa_assembly.RAST.CDS.1042_mRNA
   Rhea 15228; KEGG R02328; MetaNetX MNXR140045, MNXR99846

2. dTDPglucose 4,6-hydro-lyase (rxn01997_c0), EC 4.2.1.46
   dTDPglucose → H2O + dTDP-4-oxo-6-deoxy-D-glucose  (cytosol)
   Genes: bin20.fa_assembly.RAST.CDS.1989 and bin20.fa_assembly.RAST.CDS.1989_mRNA
   Rhea 17224; KEGG R06513; MetaNetX MNXR104761

3. 1D-myo-inositol-3-phosphate lyase (isomerizing) (rxn05072_c0), EC 5.5.1.4
   D-glucose-6-phosphate ⇌ Inositol 3-phosphate  (cytosol)
   Genes: bin20.fa_assembly.RAST.CDS.2139 and bin20.fa_assembly.RAST.CDS.2139_mRNA
   Rhea 10717, 10719; KEGG R07324; MetaNetX MNXR101575

4. 1D-myo-Inositol 3-phosphate phosphohydrolase (rxn00883_c0), EC 3.1.3.25
   H2O + Inositol 3-phosphate → Phosphate + L-Inositol  (cytosol)
   Genes: bin20.fa_assembly.RAST.CDS.1034
   Rhea 30740, 30742; KEGG R01187; MetaNetX MNXR101574

5. dTDP-6-deoxy-L-mannose:NADP+ 4-oxidoreductase (rxn02003_c0), EC 1.1.1.133
   NADP + dTDP-rhamnose ⇌ NADPH + H+ + dTDP-4-oxo-L-rhamnose  (cytosol)
   Genes: bin20.fa_assembly.RAST.CDS.1990_mRNA and bin20.fa_assembly.RAST.CDS.1990
   Rhea 21799; KEGG R02777; MetaNetX MNXR141963, MNXR139139

Genes: bin20.fa_assembly.RAST.CDS.1989, bin20.fa_assembly.RAST.CDS.1989_mRNA, bin20.fa_assembly.RAST.CDS.1042, bin20.fa_assembly.RAST.CDS.1042_mRNA, bin20.fa_assembly.RAST.CDS.1034, bin20.fa_assembly.RAST.CDS.2139, bin20.fa_assembly.RAST.CDS.2139_mRNA, bin20.fa_assembly.RAST.CDS.1990_mRNA, bin20.fa_assembly.RAST.CDS.1990